Transport, extracellular in Bifidobacterium bifidum PRL2010
Subsystem of AGORA2 Bifidobacterium bifidum PRL2010, a genome-scale metabolic model of Bifidobacterium bifidum PRL2010, version 2.01. It holds 156 reactions and 55 genes.

- (S)-propane-1,2-diol [extracellular space] <-> (S)-propane-1,2-diol [cytosol]. S-Propane-1,2-diol facilitated transport, no gene assigned.
- 4-Aminobenzoate [extracellular space] + proton [extracellular space] -> 4-Aminobenzoate [cytosol] + proton [cytosol]. 4-aminobenzoic acid transport via proton symport, no gene assigned.
- 5-Aminosalicylic Acid (Mesalamine) [extracellular space] + proton [extracellular space] <-> 5-Aminosalicylic Acid (Mesalamine) [cytosol] + proton [cytosol]. 5-Aminosalicylic Acid (Mesalamine) transport via proton symport, no gene assigned.
- 4-Aminobenzoyl-Beta-Alanine [extracellular space] + proton [extracellular space] <-> 4-Aminobenzoyl-Beta-Alanine [cytosol] + proton [cytosol]. 4-Aminobenzoyl-Beta-Alanine transport via proton symport, no gene assigned.
- Acetaldehyde [extracellular space] <-> Acetaldehyde [cytosol]. Acetaldehyde Reversible Transport, no gene assigned. MetaNetX MNXR95212.
- N-acetyl-D-galactosamine [extracellular space] + proton [extracellular space] <-> N-acetyl-D-galactosamine [cytosol] + proton [cytosol]. N-acetylgalactosamine reversible transport via proton symport, no gene assigned.
- N-acetyl-D-glucosamine [extracellular space] + proton [extracellular space] -> N-acetyl-D-glucosamine [cytosol] + proton [cytosol]. N-acetylglucosamine transport via proton symport irreversible, no gene assigned.
- N-acetyl-D-glucosamine [extracellular space] + Phosphoenolpyruvate [cytosol] -> N-acetyl-D-glucosamine 6-phosphate(2-) [cytosol] + Pyruvate [cytosol]. N-Acetyl-D-glucosamine transport via PEP:Pyr PTS (EC 2.7.1.69), encoded by 702459.6.peg.256 and 702459.6.peg.1808 and 702459.6.peg.1807 and 702459.6.peg.256. MetaNetX MNXR81468.
- N-acetylneuraminate [extracellular space] + ATP [cytosol] + Water [cytosol] -> N-acetylneuraminate [cytosol] + ADP [cytosol] + proton [cytosol] + hydrogenphosphate [cytosol]. N-acetylneuraminic acid uptake via ABC transporter, no gene assigned.
- Acetate [extracellular space] <-> Acetate [cytosol]. acetate transporter, no gene assigned.
- Adenine [extracellular space] + proton [extracellular space] -> Adenine [cytosol] + proton [cytosol]. adenine transport in via proton symport, no gene assigned.
- L-alanyl-L-aspartate [extracellular space] + ATP [cytosol] + Water [cytosol] -> ADP [cytosol] + L-alanyl-L-aspartate [cytosol] + proton [cytosol] + hydrogenphosphate [cytosol]. L-alanyl-L-aspartate transport via ABC system, encoded by 702459.6.peg.1739 or 702459.6.peg.652 or (702459.6.peg.1412 or 702459.6.peg.650) or (702459.6.peg.649 or 702459.6.peg.603). MetaNetX MNXR66728.
- L-alanyl-L-glutamine [extracellular space] + ATP [cytosol] + Water [cytosol] -> ADP [cytosol] + L-alanyl-L-glutamine [cytosol] + proton [cytosol] + hydrogenphosphate [cytosol]. L-alanyl-L-glutamine transport via ABC system, encoded by 702459.6.peg.1739 or 702459.6.peg.652 or (702459.6.peg.1412 or 702459.6.peg.650) or (702459.6.peg.649 or 702459.6.peg.603). MetaNetX MNXR66733.
- L-alanyl-L-glutamate [extracellular space] + ATP [cytosol] + Water [cytosol] -> ADP [cytosol] + L-alanyl-L-glutamate [cytosol] + proton [cytosol] + hydrogenphosphate [cytosol]. L-alanyl-L-glutamate transport via ABC system, encoded by 702459.6.peg.1739 or 702459.6.peg.652 or (702459.6.peg.1412 or 702459.6.peg.650) or (702459.6.peg.649 or 702459.6.peg.603). MetaNetX MNXR27782.
- L-alanylglycine [extracellular space] + ATP [cytosol] + Water [cytosol] -> ADP [cytosol] + L-alanylglycine [cytosol] + proton [cytosol] + hydrogenphosphate [cytosol]. L-alanylglycine transport via ABC system, encoded by 702459.6.peg.1739 or 702459.6.peg.652 or (702459.6.peg.1412 or 702459.6.peg.650) or (702459.6.peg.649 or 702459.6.peg.603). MetaNetX MNXR66734.
- L-alanyl-L-histidine [extracellular space] + ATP [cytosol] + Water [cytosol] -> ADP [cytosol] + L-alanyl-L-histidine [cytosol] + proton [cytosol] + hydrogenphosphate [cytosol]. L-alanyl-L-histidine transport via ABC system, encoded by 702459.6.peg.1739 or 702459.6.peg.652 or (702459.6.peg.1412 or 702459.6.peg.650) or (702459.6.peg.649 or 702459.6.peg.603). MetaNetX MNXR66735.
- L-alanyl-L-leucine [extracellular space] + ATP [cytosol] + Water [cytosol] -> ADP [cytosol] + L-alanyl-L-leucine [cytosol] + proton [cytosol] + hydrogenphosphate [cytosol]. L-alanyl-L-leucine transport via ABC system, encoded by 702459.6.peg.1739 or 702459.6.peg.652 or (702459.6.peg.1412 or 702459.6.peg.650) or (702459.6.peg.649 or 702459.6.peg.603). MetaNetX MNXR66736.
- L-alanyl-L-threonine [extracellular space] + ATP [cytosol] + Water [cytosol] -> ADP [cytosol] + L-alanyl-L-threonine [cytosol] + proton [cytosol] + hydrogenphosphate [cytosol]. L-alanyl-L-threonine transport via ABC system, encoded by 702459.6.peg.1739 or 702459.6.peg.652 or (702459.6.peg.1412 or 702459.6.peg.650) or (702459.6.peg.649 or 702459.6.peg.603). MetaNetX MNXR79909.
- L-alanine [extracellular space] + proton [extracellular space] <-> L-alanine [cytosol] + proton [cytosol]. L-Alanine Reversible Transport via Proton Symport, no gene assigned. MetaNetX MNXR95704.
- Arbutin [extracellular space] + Phosphoenolpyruvate [cytosol] -> Arbutin 6-phosphate [cytosol] + Pyruvate [cytosol]. arbutin transport via PEP:Pyr PTS, encoded by 702459.6.peg.1808 and 702459.6.peg.1578 and 702459.6.peg.1807 and 702459.6.peg.1578 and 702459.6.peg.1578. MetaNetX MNXR27756.
- L-arabinose [extracellular space] + ATP [cytosol] + Water [cytosol] -> ADP [cytosol] + L-arabinose [cytosol] + proton [cytosol] + hydrogenphosphate [cytosol]. L-arabinose transport via ABC system (EC 3.6.3.17), no gene assigned. MetaNetX MNXR774.
- L-asparagine [extracellular space] + proton [extracellular space] <-> L-asparagine [cytosol] + proton [cytosol]. L-asparagine reversible transport via proton symport, no gene assigned. MetaNetX MNXR849.
- L-aspartate [extracellular space] + proton [extracellular space] <-> L-aspartate [cytosol] + proton [cytosol]. L-aspartate reversible transport via proton symport, no gene assigned. MetaNetX MNXR873.
- ATP [cytosol] + Biotin [extracellular space] + Water [cytosol] -> ADP [cytosol] + Biotin [cytosol] + proton [cytosol] + hydrogenphosphate [cytosol]. Biotin transport via ABC system, encoded by 702459.3.1697_16.peg. MetaNetX MNXR27598.
- Balsalazide [extracellular space] + proton [extracellular space] <-> Balsalazide [cytosol] + proton [cytosol]. Balsalazide transport via proton symport, no gene assigned.
- calcium(2+) [extracellular space] + proton [cytosol] -> calcium(2+) [cytosol] + proton [extracellular space]. Calcium transport via proton antiport, irreversible, no gene assigned. MetaNetX MNXR1036.
- ATP [cytosol] + Cadmium [cytosol] + Water [cytosol] -> ADP [cytosol] + Cadmium [extracellular space] + proton [cytosol] + hydrogenphosphate [cytosol]. cadmium transport out via ABC system (EC 3.6.3.3, 3.6.3.46), encoded by 702459.6.peg.135 or 702459.6.peg.1759. MetaNetX MNXR19981.
- Cadmium [cytosol] + proton [extracellular space] + potassium [extracellular space] <-> Cadmium [extracellular space] + proton [cytosol] + potassium [cytosol]. cadmium transport out via antiport, reversible, encoded by 702459.6.peg.572. MetaNetX MNXR79902.
- potassium [extracellular space] <-> potassium [cytosol]. potassium transport via uniport reversible (facilitated diffusion), no gene assigned. MetaNetX MNXR3189.
- proton [extracellular space] + potassium [cytosol] -> proton [cytosol] + potassium [extracellular space]. potassium proton antiporter irreversible, encoded by 702459.6.peg.1192 or 702459.6.peg.1193.
- proton [extracellular space] + potassium [extracellular space] + Zinc [cytosol] <-> proton [cytosol] + potassium [cytosol] + Zinc [extracellular space]. Zinc transport out via antiport, encoded by 702459.6.peg.572. MetaNetX MNXR27629.
- ATP [cytosol] + Water [cytosol] + Zinc [extracellular space] -> ADP [cytosol] + proton [cytosol] + hydrogenphosphate [cytosol] + Zinc [cytosol]. zinc transport via ABC system (EC 3.6.3.5), encoded by 702459.6.peg.781 and (702459.6.peg.1382 or 702459.6.peg.782) and 702459.6.peg.780. MetaNetX MNXR5385.
- cellobiose [extracellular space] + Phosphoenolpyruvate [cytosol] -> 6-Phospho-beta-D-glucosyl-(1,4)-D-glucose [cytosol] + Pyruvate [cytosol]. cellobiose transport via PEPPyr PTS, encoded by 702459.6.peg.1792 or (702459.6.peg.1793 and 702459.6.peg.1791). MetaNetX MNXR66727.
- ATP [cytosol] + L-cysteinylglycine [extracellular space] + Water [cytosol] -> ADP [cytosol] + L-cysteinylglycine [cytosol] + proton [cytosol] + hydrogenphosphate [cytosol]. L-cysteinylglycine transport via ABC system, encoded by 702459.6.peg.1739 or 702459.6.peg.652 or (702459.6.peg.1412 or 702459.6.peg.650) or (702459.6.peg.649 or 702459.6.peg.603). MetaNetX MNXR1130.
- Carbon dioxide [extracellular space] <-> Carbon dioxide [cytosol]. CO2 Transporter via Diffusion, no gene assigned. MetaNetX MNXR96810.
- Co2+ [cytosol] <-> Co2+ [extracellular space]. cobalt transport in/out via permease (no H+), encoded by 702459.6.peg.1139. MetaNetX MNXR82021.
- L-cysteine [extracellular space] + proton [extracellular space] <-> L-cysteine [cytosol] + proton [cytosol]. L-cysteine reversible transport via proton symport, no gene assigned.
- Cytidine [extracellular space] + proton [extracellular space] <-> Cytidine [cytosol] + proton [cytosol]. Cytidine Transport in via Proton Symport, Reversible, no gene assigned. MetaNetX MNXR1379.
- Dimethylamine [extracellular space] + proton [extracellular space] <-> Dimethylamine [cytosol] + proton [cytosol]. Dimethylamine transport via proton symport, reversible, no gene assigned.
- Ethanol [extracellular space] + proton [extracellular space] <-> Ethanol [cytosol] + proton [cytosol]. ethanol reversible transport via proton symport, no gene assigned.
- ATP [cytosol] + Fe2+ [extracellular space] + Water [cytosol] -> ADP [cytosol] + Fe2+ [cytosol] + proton [cytosol] + hydrogenphosphate [cytosol]. iron (II) transport via ABC system, no gene assigned. MetaNetX MNXR2211.
- ATP [cytosol] + Fe3+ [extracellular space] + Water [cytosol] -> ADP [cytosol] + Fe3+ [cytosol] + proton [cytosol] + hydrogenphosphate [cytosol]. iron (III) transport via ABC system (EC 3.6.3.30), no gene assigned. MetaNetX MNXR2227.
- Folate [cytosol] -> Folate [extracellular space]. Folate secretion, no gene assigned.
- Formate [extracellular space] <-> Formate [cytosol]. formate transport via diffusion, no gene assigned.
- D-Fructose [extracellular space] + Phosphoenolpyruvate [cytosol] -> D-Fructose 1-phosphate [cytosol] + Pyruvate [cytosol]. D-fructose transport via PEP:Pyr PTS, encoded by 702459.6.peg.1808 and 702459.6.peg.1807. MetaNetX MNXR82881.
- D-Fructose [extracellular space] <-> D-Fructose [cytosol]. Transport of D-Fructose via Uniport, no gene assigned. MetaNetX MNXR99663.
- 2 L-fucose [extracellular space] + proton [extracellular space] <-> 2 L-fucose [cytosol] + proton [cytosol]. L-fucose transport via proton symport (2 per proton), no gene assigned.
- Fumarate [extracellular space] + proton [extracellular space] -> Fumarate [cytosol] + proton [cytosol]. fumarate irreversible transport via symport, no gene assigned.
- galactitol [extracellular space] + Phosphoenolpyruvate [cytosol] -> Galactitol 1-phosphate [cytosol] + Pyruvate [cytosol]. Galactitol transport via PEP:Pyr PTS, encoded by 702459.6.peg.390 and 702459.6.peg.1808 and 702459.6.peg.1807. MetaNetX MNXR2532.
- ATP [cytosol] + D-Galactose [extracellular space] + Water [cytosol] -> ADP [cytosol] + D-Galactose [cytosol] + proton [cytosol] + hydrogenphosphate [cytosol]. D-galactose transport via ABC system (EC 3.6.3.17), no gene assigned. MetaNetX MNXR50923.
- D-Galactose [extracellular space] <-> D-Galactose [cytosol]. Galactose Transport (Uniport), no gene assigned. MetaNetX MNXR100025.
- D-Glucosamine [extracellular space] + Phosphoenolpyruvate [cytosol] -> D-Glucosamine 6-phosphate [cytosol] + Pyruvate [cytosol]. D-glucosamine transport via PEP:Pyr PTS, encoded by 702459.6.peg.1808 and 702459.6.peg.1807. MetaNetX MNXR2545.
- D-glucuronate [extracellular space] + proton [extracellular space] <-> D-glucuronate [cytosol] + proton [cytosol]. glucuronate transport in via proton symport, no gene assigned. MetaNetX MNXR2684.
- ATP [cytosol] + D-glucose [extracellular space] + Water [cytosol] -> ADP [cytosol] + D-glucose [cytosol] + proton [cytosol] + hydrogenphosphate [cytosol]. D-glucose transport via ABC system (EC 3.6.3.17), no gene assigned. MetaNetX MNXR93922.
- D-glucose [extracellular space] + Phosphoenolpyruvate [cytosol] -> D-Glucose 6-phosphate [cytosol] + Pyruvate [cytosol]. D-glucose transport via PEP:Pyr PTS, encoded by (702459.6.peg.1808 and 702459.6.peg.1807) or (702459.6.peg.255 and 702459.6.peg.255). MetaNetX MNXR93928.
- L-glutamate [extracellular space] + proton [extracellular space] <-> L-glutamate [cytosol] + proton [cytosol]. L-glutamate transport via proton symport, reversible, encoded by 702459.6.peg.1067. MetaNetX MNXR31615.
- ATP [cytosol] + Glycyl-L-asparagine [extracellular space] + Water [cytosol] -> ADP [cytosol] + Glycyl-L-asparagine [cytosol] + proton [cytosol] + hydrogenphosphate [cytosol]. Glycyl-L-asparagine transport via ABC system, encoded by 702459.6.peg.1739 or 702459.6.peg.652 or (702459.6.peg.1412 or 702459.6.peg.650) or (702459.6.peg.649 or 702459.6.peg.603). MetaNetX MNXR66738.
- ATP [cytosol] + Glycyl-L-aspartate [extracellular space] + Water [cytosol] -> ADP [cytosol] + Glycyl-L-aspartate [cytosol] + proton [cytosol] + hydrogenphosphate [cytosol]. Glycyl-L-aspartate transport via ABC system, encoded by 702459.6.peg.1739 or 702459.6.peg.652 or (702459.6.peg.1412 or 702459.6.peg.650) or (702459.6.peg.649 or 702459.6.peg.603). MetaNetX MNXR66732.
- ATP [cytosol] + Gly-Cys [extracellular space] + Water [cytosol] -> ADP [cytosol] + Gly-Cys [cytosol] + proton [cytosol] + hydrogenphosphate [cytosol]. Gly-Cys ABC transporter, encoded by 702459.6.peg.1739 or 702459.6.peg.652 or (702459.6.peg.1412 or 702459.6.peg.650) or (702459.6.peg.649 or 702459.6.peg.603). MetaNetX MNXR29608.
- Glycerol [cytosol] <-> Glycerol [extracellular space]. Glycerol Transport via Channel, encoded by 702459.6.peg.297. MetaNetX MNXR100343.
- ATP [cytosol] + Glycyl-L-glutamine [extracellular space] + Water [cytosol] -> ADP [cytosol] + Glycyl-L-glutamine [cytosol] + proton [cytosol] + hydrogenphosphate [cytosol]. Glycyl-L-glutamine transport via ABC system, encoded by 702459.6.peg.1739 or 702459.6.peg.652 or (702459.6.peg.1412 or 702459.6.peg.650) or (702459.6.peg.649 or 702459.6.peg.603). MetaNetX MNXR66739.
- ATP [cytosol] + Glycyl-L-glutamate [extracellular space] + Water [cytosol] -> ADP [cytosol] + Glycyl-L-glutamate [cytosol] + proton [cytosol] + hydrogenphosphate [cytosol]. Glycyl-L-glutamate transport via ABC system, encoded by 702459.6.peg.1739 or 702459.6.peg.652 or (702459.6.peg.1412 or 702459.6.peg.650) or (702459.6.peg.649 or 702459.6.peg.603). MetaNetX MNXR66729.
- Glycylleucine [extracellular space] + proton [extracellular space] -> Glycylleucine [cytosol] + proton [cytosol]. Transport of Glycylleucine by the Apical Pept1 Amino Acid Transporters, encoded by 702459.6.peg.1739 or 702459.6.peg.652 or (702459.6.peg.1412 or 702459.6.peg.650) or (702459.6.peg.649 or 702459.6.peg.603). MetaNetX MNXR100350.
- ATP [cytosol] + Glycyl-L-methionine [extracellular space] + Water [cytosol] -> ADP [cytosol] + Glycyl-L-methionine [cytosol] + proton [cytosol] + hydrogenphosphate [cytosol]. Glycyl-L-methionine transport via ABC system, encoded by 702459.6.peg.1739 or 702459.6.peg.652 or (702459.6.peg.1412 or 702459.6.peg.650) or (702459.6.peg.649 or 702459.6.peg.603). MetaNetX MNXR66730.
- ATP [cytosol] + Glycylphenylalanine [extracellular space] + Water [cytosol] -> ADP [cytosol] + Glycylphenylalanine [cytosol] + proton [cytosol] + hydrogenphosphate [cytosol]. Glycyl-L-phenylalanine transport via ABC system, encoded by 702459.6.peg.1739 or 702459.6.peg.652 or (702459.6.peg.1412 or 702459.6.peg.650) or (702459.6.peg.649 or 702459.6.peg.603). MetaNetX MNXR29610.
- ATP [cytosol] + Glycylproline [extracellular space] + Water [cytosol] -> ADP [cytosol] + Glycylproline [cytosol] + proton [cytosol] + hydrogenphosphate [cytosol]. Glycyl-L-proline transport via ABC system, encoded by 702459.6.peg.1739 or 702459.6.peg.652 or (702459.6.peg.1412 or 702459.6.peg.650) or (702459.6.peg.649 or 702459.6.peg.603). MetaNetX MNXR27780.
- ATP [cytosol] + Glycyl-L-tyrosine [extracellular space] + Water [cytosol] -> ADP [cytosol] + Glycyl-L-tyrosine [cytosol] + proton [cytosol] + hydrogenphosphate [cytosol]. Glycyl-L-tyrosine transport via ABC system, encoded by 702459.6.peg.1739 or 702459.6.peg.652 or (702459.6.peg.1412 or 702459.6.peg.650) or (702459.6.peg.649 or 702459.6.peg.603). MetaNetX MNXR29611.
- Guanine [extracellular space] + proton [extracellular space] -> Guanine [cytosol] + proton [cytosol]. guanine transport in via proton symport, no gene assigned.
- Water [extracellular space] <-> Water [cytosol]. H2O Transport via Diffusion, no gene assigned. MetaNetX MNXR98641.
- Hydrogen sulfide [extracellular space] <-> Hydrogen sulfide [cytosol]. h2s transport (diffusion), no gene assigned. MetaNetX MNXR31666.
- ATP [cytosol] + Water [cytosol] + Hg2+ [cytosol] -> ADP [cytosol] + proton [cytosol] + Hg2+ [extracellular space] + hydrogenphosphate [cytosol]. Mercury (Hg+2) ABC transporter, encoded by 702459.6.peg.135 or 702459.6.peg.1759. MetaNetX MNXR2956.
- proton [extracellular space] + L-histidine [extracellular space] <-> proton [cytosol] + L-histidine [cytosol]. L-histidine reversible transport via proton symport, no gene assigned. MetaNetX MNXR2972.
- Hypoxanthine [extracellular space] <-> Hypoxanthine [cytosol]. Hypoxanthine Transport, encoded by 702459.6.peg.1670. MetaNetX MNXR100749.
- proton [extracellular space] + L-isoleucine [extracellular space] <-> proton [cytosol] + L-isoleucine [cytosol]. L-isoleucine reversible transport via proton symport, encoded by 702459.6.peg.1077. MetaNetX MNXR3095.
- L-isoleucine [extracellular space] + Sodium [extracellular space] -> L-isoleucine [cytosol] + Sodium [cytosol]. Transport of L-Isoleucine  via Sodium Symport, encoded by 702459.3.1063_27.peg. MetaNetX MNXR100823.
- ATP [cytosol] + Water [cytosol] + Chicory inulin [extracellular space] -> ADP [cytosol] + proton [cytosol] + Chicory inulin [cytosol] + hydrogenphosphate [cytosol]. Inulin import through ABC transport system, no gene assigned.
- proton [extracellular space] + Lactulose [extracellular space] <-> proton [cytosol] + Lactulose [cytosol]. Lactulose transport via proton symport, no gene assigned.
- ATP [cytosol] + Water [cytosol] + Lactose [extracellular space] -> ADP [cytosol] + proton [cytosol] + Lactose [cytosol] + hydrogenphosphate [cytosol]. lactose transport via ABC system (import), no gene assigned. MetaNetX MNXR3207.
- proton [extracellular space] + L-leucine [extracellular space] <-> proton [cytosol] + L-leucine [cytosol]. L-leucine reversible transport via proton symport, encoded by 702459.6.peg.1077. MetaNetX MNXR3223.
- L-leucine [extracellular space] + Sodium [extracellular space] -> L-leucine [cytosol] + Sodium [cytosol]. Transport of L-Leucine via Sodium Symport, encoded by 702459.3.1063_27.peg. MetaNetX MNXR101056.
- proton [extracellular space] + L-lactate [extracellular space] <-> proton [cytosol] + L-lactate [cytosol]. L-Lactate Reversible Transport via Proton Symport, no gene assigned. MetaNetX MNXR101277.
- ATP [cytosol] + Water [cytosol] + Maltohexaose [extracellular space] -> ADP [cytosol] + proton [cytosol] + Maltohexaose [cytosol] + hydrogenphosphate [cytosol]. maltohexaose transport via ABC system, encoded by 702459.6.peg.1903. MetaNetX MNXR55687.
- ATP [cytosol] + Water [cytosol] + maltotriose [extracellular space] -> ADP [cytosol] + proton [cytosol] + maltotriose [cytosol] + hydrogenphosphate [cytosol]. Maltotriose transport via ABC system (EC 3.6.3), encoded by 702459.6.peg.1903. MetaNetX MNXR55689.
- ATP [cytosol] + Water [cytosol] + Maltose [extracellular space] -> ADP [cytosol] + proton [cytosol] + Maltose [cytosol] + hydrogenphosphate [cytosol]. maltose transport via ABC system (EC 3.6.3.19), encoded by 702459.6.peg.1903. MetaNetX MNXR3403.
- Maltose [extracellular space] + Phosphoenolpyruvate [cytosol] -> Maltose 6-phosphate [cytosol] + Pyruvate [cytosol]. maltose transport via PEP:Pyr PTS, encoded by 702459.6.peg.1808 and 702459.6.peg.1807 and 702459.6.peg.255 and 702459.6.peg.255. MetaNetX MNXR3404.
- ATP [cytosol] + Water [cytosol] + mannotriose (beta-1,4) [extracellular space] -> ADP [cytosol] + proton [cytosol] + mannotriose (beta-1,4) [cytosol] + hydrogenphosphate [cytosol]. mannotriose transport via ABC transporter, no gene assigned.
- ATP [cytosol] + Water [cytosol] + D-Mannose [extracellular space] -> ADP [cytosol] + proton [cytosol] + D-Mannose [cytosol] + hydrogenphosphate [cytosol]. mannose transport via ABC transporter, no gene assigned.
- D-Mannose [extracellular space] + Phosphoenolpyruvate [cytosol] -> D-Mannose 6-phosphate [cytosol] + Pyruvate [cytosol]. D-mannose transport via PEP:Pyr PTS, encoded by 702459.6.peg.1808 and 702459.6.peg.1807. MetaNetX MNXR3429.
- ATP [cytosol] + Water [cytosol] + Melibiose [extracellular space] -> ADP [cytosol] + proton [cytosol] + Melibiose [cytosol] + hydrogenphosphate [cytosol]. melibiose transport via ABC system (import), no gene assigned.
- ATP [cytosol] + Water [cytosol] + L-methionyl-L-alanine [extracellular space] -> ADP [cytosol] + proton [cytosol] + L-methionyl-L-alanine [cytosol] + hydrogenphosphate [cytosol]. L-methionyl-L-alanine transport via ABC system, encoded by 702459.6.peg.1739 or 702459.6.peg.652 or (702459.6.peg.1412 or 702459.6.peg.650) or (702459.6.peg.649 or 702459.6.peg.603). MetaNetX MNXR79907.
- ATP [cytosol] + Water [cytosol] + D-Methionine [extracellular space] -> ADP [cytosol] + proton [cytosol] + D-Methionine [cytosol] + hydrogenphosphate [cytosol]. D-methionine transport via ABC system, encoded by 702459.6.peg.1259 and (702459.6.peg.1297 or 702459.6.peg.1255). MetaNetX MNXR3489.
- ATP [cytosol] + Water [cytosol] + L-Methionine Sulfoxide [extracellular space] -> ADP [cytosol] + proton [cytosol] + L-Methionine Sulfoxide [cytosol] + hydrogenphosphate [cytosol]. L-methionine S-oxide transport via ABC system, encoded by 702459.6.peg.1259 and (702459.6.peg.1297 or 702459.6.peg.1255). MetaNetX MNXR3496.
- ATP [cytosol] + Water [cytosol] + L-methionine-R-sulfoxide [extracellular space] -> ADP [cytosol] + proton [cytosol] + L-methionine-R-sulfoxide [cytosol] + hydrogenphosphate [cytosol]. L-methionine R-oxide transport via ABC system, encoded by 702459.6.peg.1259 and (702459.6.peg.1297 or 702459.6.peg.1255). MetaNetX MNXR27805.
- ATP [cytosol] + Water [cytosol] + L-methionine [extracellular space] -> ADP [cytosol] + proton [cytosol] + L-methionine [cytosol] + hydrogenphosphate [cytosol]. L-methionine transport via ABC system, encoded by 702459.3.1239_24.peg or 702459.3.1240_23.peg or 702459.3.1243_25.peg or 702459.3.1281_24.peg or 702459.3.826_23.peg. MetaNetX MNXR3503.
- Menaquinone 7 [extracellular space] -> Menaquinone 7 [cytosol]. Menaquinone secretion (menaquinone 7), no gene assigned. MetaNetX MNXR80882.
- D-Mannitol [extracellular space] + Phosphoenolpyruvate [cytosol] -> D-Mannitol 1-phosphate [cytosol] + Pyruvate [cytosol]. mannitol transport via PEP:Pyr PTS, encoded by 702459.6.peg.1808 and 702459.6.peg.1807. MetaNetX MNXR38088.
- proton [extracellular space] + Mn2+ [extracellular space] -> proton [cytosol] + Mn2+ [cytosol]. manganese transport in via proton symport, encoded by 702459.6.peg.407. MetaNetX MNXR69476.
- 5-Methyltetrahydrofolate [cytosol] -> 5-Methyltetrahydrofolate [extracellular space]. Transport of Thf, Extracellular, no gene assigned.
- proton [cytosol] + Nicotinate [cytosol] <-> proton [extracellular space] + Nicotinate [extracellular space]. Nicotinic acid transport by proton symport reversible, no gene assigned.
- proton [extracellular space] + Sodium [cytosol] <-> proton [cytosol] + Sodium [extracellular space]. Sodium Proton Antiporter (H:Na Is 1:1), encoded by (702459.6.peg.1891) or 702459.6.peg.1282 or 702459.6.peg.1891. MetaNetX MNXR101803.
- proton [extracellular space] + Neoprontosil [extracellular space] <-> proton [cytosol] + Neoprontosil [cytosol]. Neoprontosil transport via proton symport, no gene assigned.
- Ammonium [extracellular space] <-> Ammonium [cytosol]. Transport of Ammonium ion (EC 3.2.1.18), no gene assigned. MetaNetX MNXR82602.
- O2 [extracellular space] <-> O2 [cytosol]. O2 Transport (Diffusion), no gene assigned. MetaNetX MNXR102090.
- octadecanoate (n-C18:0) [extracellular space] <-> octadecanoate (n-C18:0) [cytosol]. Fatty Acid Transport via Diffusion, no gene assigned. MetaNetX MNXR3942.
- proton [extracellular space] + Olsalazine [extracellular space] <-> proton [cytosol] + Olsalazine [cytosol]. Olsalazine transport via proton symport, no gene assigned.
- proton [extracellular space] + Orotate [extracellular space] -> proton [cytosol] + Orotate [cytosol]. Orotate Transporter, no gene assigned.
- oxalate(2-) [cytosol] -> oxalate(2-) [extracellular space]. Oxalate secretion by diffusion, no gene assigned.
- ATP [cytosol] + Water [cytosol] + Lead [cytosol] -> ADP [cytosol] + proton [cytosol] + Lead [extracellular space] + hydrogenphosphate [cytosol]. Lead (Pb+2) ABC transporter, encoded by 702459.6.peg.135 or 702459.6.peg.1759. MetaNetX MNXR94339.
- proton [extracellular space] + L-phenylalanine [extracellular space] <-> proton [cytosol] + L-phenylalanine [cytosol]. L-phenylalanine reversible transport via proton symport, encoded by 702459.3.160_17.peg. MetaNetX MNXR29122.
- ATP [cytosol] + Water [cytosol] + hydrogenphosphate [extracellular space] -> ADP [cytosol] + proton [cytosol] + 2 hydrogenphosphate [cytosol]. phosphate transport via ABC system (EC 3.6.3.27), encoded by 702459.6.peg.1673 and 702459.6.peg.1675 and 702459.6.peg.1674 and 702459.6.peg.1676. MetaNetX MNXR4293.
- proton [extracellular space] + hydrogenphosphate [extracellular space] <-> proton [cytosol] + hydrogenphosphate [cytosol]. Transport of Orthophosphate (EC 3.2.1.18), encoded by 702459.6.peg.810. MetaNetX MNXR4295.
- ATP [cytosol] + Water [cytosol] + (R)-Pantothenate [extracellular space] -> ADP [cytosol] + proton [cytosol] + hydrogenphosphate [cytosol] + (R)-Pantothenate [cytosol]. Pantothenate transport via ECF transporter, no gene assigned.
- Diphosphate [cytosol] -> Diphosphate [extracellular space]. Diphosphate exporter, encoded by 702459.6.peg.810.
- proton [extracellular space] + Prontosil [extracellular space] <-> proton [cytosol] + Prontosil [cytosol]. Prontosil transport via proton symport, no gene assigned.
- proton [extracellular space] + L-proline [extracellular space] <-> proton [cytosol] + L-proline [cytosol]. L-Proline Reversible Transport via Proton Symport, no gene assigned. MetaNetX MNXR103211.
- Pyridoxamine [extracellular space] <-> Pyridoxamine [cytosol]. Transport of Pyridoxamine via Diffusion, encoded by 702459.6.peg.1257. MetaNetX MNXR103358.
- Pyridoxine [extracellular space] <-> Pyridoxine [cytosol]. Transport of Pyridoxine via Diffusion, encoded by 702459.6.peg.1257. MetaNetX MNXR103364.
- Pyridoxal [extracellular space] <-> Pyridoxal [cytosol]. Transport of Pyridoxal, encoded by 702459.6.peg.1257. MetaNetX MNXR103370.
- proton [extracellular space] + Riboflavin [extracellular space] <-> proton [cytosol] + Riboflavin [cytosol]. riboflavin transport in via proton symport reversible, encoded by 702459.6.peg.716. MetaNetX MNXR4624.
- ATP [cytosol] + Water [cytosol] + Riboflavin [extracellular space] -> ADP [cytosol] + proton [cytosol] + hydrogenphosphate [cytosol] + Riboflavin [cytosol]. Riboflavin Transport (ATP Dependent), encoded by 702459.3.706.peg. MetaNetX MNXR104031.
- ATP [cytosol] + Water [cytosol] + D-ribose [extracellular space] -> ADP [cytosol] + proton [cytosol] + hydrogenphosphate [cytosol] + D-ribose [cytosol]. D-ribose transport via ABC system (EC 3.6.3.17), no gene assigned. MetaNetX MNXR69860.
- proton [extracellular space] + L-Rhamnose [extracellular space] <-> proton [cytosol] + L-Rhamnose [cytosol]. L-rhamnose transport via proton symport, no gene assigned. MetaNetX MNXR4632.
- Phosphoenolpyruvate [cytosol] + Salicin [extracellular space] -> Pyruvate [cytosol] + Salicin 6-phosphate [cytosol]. salicin transport via PEP:Pyr PTS, encoded by 702459.6.peg.1808 and 702459.6.peg.1578 and 702459.6.peg.1807 and 702459.6.peg.1578 and 702459.6.peg.1578. MetaNetX MNXR55898.
- proton [extracellular space] + Sulfanilamide [extracellular space] <-> proton [cytosol] + Sulfanilamide [cytosol]. Sulfanilamide transport via proton symport, no gene assigned.
- Phosphoenolpyruvate [cytosol] + D-glucitol [extracellular space] -> Pyruvate [cytosol] + D-Sorbitol 6-phosphate [cytosol]. D sorbitol transport via PEPPyr PTS, encoded by 702459.6.peg.1808 and 702459.6.peg.1807. MetaNetX MNXR4785.
- proton [extracellular space] + L-serine [extracellular space] <-> proton [cytosol] + L-serine [cytosol]. L-serine reversible transport via proton symport, no gene assigned. MetaNetX MNXR104352.
- ATP [cytosol] + Water [cytosol] + Siroheme [extracellular space] -> ADP [cytosol] + proton [cytosol] + hydrogenphosphate [cytosol] + Siroheme [cytosol]. Siroheme transport via ABC system, no gene assigned.
- proton [extracellular space] + sulfate [extracellular space] <-> proton [cytosol] + sulfate [cytosol]. sulfate transport in via proton symport, no gene assigned. MetaNetX MNXR4870.
- proton [extracellular space] + Sulfasalazine [extracellular space] <-> proton [cytosol] + Sulfasalazine [cytosol]. Sulfasalazine transport via proton symport, no gene assigned.
- ATP [cytosol] + Water [cytosol] + Stachyose [extracellular space] -> ADP [cytosol] + proton [cytosol] + hydrogenphosphate [cytosol] + Stachyose [cytosol]. stachyose transport via ABC system (import), no gene assigned.
- proton [extracellular space] + Succinate [extracellular space] <-> proton [cytosol] + Succinate [cytosol]. succinate transport via proton symport, no gene assigned. MetaNetX MNXR4949.
- Phosphoenolpyruvate [cytosol] + Sucrose [extracellular space] -> Pyruvate [cytosol] + Sucrose 6-phosphate [cytosol]. sucrose transport via PEP:Pyr PTS (EC 2.7.1.69), encoded by 702459.6.peg.1808 and 702459.6.peg.1807. MetaNetX MNXR4963.
- proton [extracellular space] + Sulfapyridine [extracellular space] <-> proton [cytosol] + Sulfapyridine [cytosol]. Sulfapyridine transport via proton symport, no gene assigned.
- proton [extracellular space] + 1,2,4-Triaminobenzene [extracellular space] <-> proton [cytosol] + 1,2,4-Triaminobenzene [cytosol]. 1 2 4-Triaminobenzene transport via proton symport, no gene assigned.
- ATP [cytosol] + Water [cytosol] + Thiamin [extracellular space] -> ADP [cytosol] + proton [cytosol] + hydrogenphosphate [cytosol] + Thiamin [cytosol]. thiamine transport via ABC system, encoded by 702459.3.211_24.peg. MetaNetX MNXR5051.
- proton [extracellular space] + L-threonine [extracellular space] <-> proton [cytosol] + L-threonine [cytosol]. L-threonine reversible transport via proton symport, no gene assigned. MetaNetX MNXR5067.
- Phosphoenolpyruvate [cytosol] + Trehalose [extracellular space] -> Pyruvate [cytosol] + alpha,alpha-Trehalose 6-phosphate [cytosol]. trehalose transport via PEP:Pyr PTS (EC 2.7.1.69), encoded by 702459.6.peg.1808 and 702459.6.peg.1807. MetaNetX MNXR5126.
- proton [extracellular space] + L-tryptophan [extracellular space] <-> proton [cytosol] + L-tryptophan [cytosol]. L-tryptophan reversible transport via proton symport, encoded by 702459.3.160_17.peg. MetaNetX MNXR5145.
- proton [extracellular space] + L-tyrosine [extracellular space] <-> proton [cytosol] + L-tyrosine [cytosol]. L-tyrosine reversible transport via proton symport, encoded by 702459.3.160_17.peg. MetaNetX MNXR5180.
- proton [extracellular space] + L-valine [extracellular space] <-> proton [cytosol] + L-valine [cytosol]. L-valine reversible transport via proton symport, encoded by 702459.6.peg.1077. MetaNetX MNXR5323.
- Sodium [extracellular space] + L-valine [extracellular space] -> Sodium [cytosol] + L-valine [cytosol]. L-Valine Transport in via Sodium Symport, encoded by 702459.3.1063_27.peg. MetaNetX MNXR105189.
- proton [extracellular space] + Xanthine [extracellular space] <-> proton [cytosol] + Xanthine [cytosol]. xanthine transport in via proton symport, encoded by 702459.3.820.peg. MetaNetX MNXR5350.
- ATP [cytosol] + Water [cytosol] + aldehydo-D-xylose [extracellular space] -> ADP [cytosol] + proton [cytosol] + hydrogenphosphate [cytosol] + aldehydo-D-xylose [cytosol]. D-xylose transport via ABC system, no gene assigned. MetaNetX MNXR79874.
- L-glutamate [extracellular space] + Sodium [extracellular space] -> L-glutamate [cytosol] + Sodium [cytosol]. Major Facilitator (Mfs) Tcdb:2.A.18.6.3, encoded by 702459.6.peg.1067.
- Chloride [extracellular space] <-> Chloride [cytosol]. Major Facilitator(MFS) TCDB:2.A.1.14.6, encoded by 702459.6.peg.1288. MetaNetX MNXR1218.
- 7-Aminoclonazepam [extracellular space] <-> 7-Aminoclonazepam [cytosol]. 7-Aminoclonazepam transport, reversible, hypothetical reaction, no gene assigned.
- 7-Amino Nitrozepam [extracellular space] <-> 7-Amino Nitrozepam [cytosol]. 7-Amino Nitrozepam transport, reversible, hypothetical reaction, no gene assigned.
- Chloramphenicol [extracellular space] <-> Chloramphenicol [cytosol]. Chloramphenicol transport, reversible, hypothetical reaction, no gene assigned.
- Clonazepam [extracellular space] <-> Clonazepam [cytosol]. Clonazepam transport, reversible, hypothetical reaction, no gene assigned.
- 1,4-Dihydroxy-2-naphthoate [extracellular space] <-> 1,4-Dihydroxy-2-naphthoate [cytosol]. Transport of 1,4-Dihydroxy-2-naphthoate, hypothetical reaction, no gene assigned.
- Nitrosochloramphenicol [extracellular space] <-> Nitrosochloramphenicol [cytosol]. Nitrosochloramphenicol transport, reversible, hypothetical reaction, no gene assigned.
- Nitrazepam, Benzalin, Neozepam [extracellular space] <-> Nitrazepam, Benzalin, Neozepam [cytosol]. Nitrazepam transport, reversible, hypothetical reaction, no gene assigned.
- ATP [cytosol] + Cu2+ [extracellular space] + Water [cytosol] -> ADP [cytosol] + Cu2+ [cytosol] + proton [cytosol] + hydrogenphosphate [cytosol]. Copper transport via ABC system (EC 3.6.3.4), encoded by 702459.6.peg.135 or 702459.6.peg.1759. MetaNetX MNXR19990.
- ATP [cytosol] + Cu2+ [cytosol] + Water [cytosol] -> ADP [cytosol] + Cu2+ [extracellular space] + proton [cytosol] + hydrogenphosphate [cytosol]. Copper export via ATPase (EC 3.6.3, 3.6.3.4), encoded by 702459.6.peg.135 or 702459.6.peg.1759. MetaNetX MNXR19990.
- ATP [cytosol] + Water [cytosol] + magnesium [extracellular space] -> ADP [cytosol] + proton [cytosol] + magnesium [cytosol] + hydrogenphosphate [cytosol]. magnesium transport via ABC system (EC 3.6.3.2), no gene assigned. MetaNetX MNXR3513.
- magnesium [cytosol] <-> magnesium [extracellular space]. magnesium transport in/out via permease (no H+), encoded by 702459.6.peg.1139. MetaNetX MNXR3516.

Genes: 702459.6.peg.256, 702459.6.peg.1808, 702459.6.peg.1807, 702459.6.peg.1739, 702459.6.peg.652, 702459.6.peg.1412, 702459.6.peg.650, 702459.6.peg.649, 702459.6.peg.603, 702459.6.peg.1578, 702459.3.1697_16.peg, 702459.6.peg.135, 702459.6.peg.1759, 702459.6.peg.572, 702459.6.peg.1792, 702459.6.peg.1793, 702459.6.peg.1791, 702459.6.peg.1139, 702459.6.peg.390, 702459.6.peg.255, 702459.6.peg.1067, 702459.6.peg.297, 702459.6.peg.1670, 702459.6.peg.1077, 702459.3.1063_27.peg, 702459.6.peg.1192, 702459.6.peg.1193, 702459.6.peg.1903, 702459.6.peg.1259, 702459.6.peg.1297, 702459.6.peg.1255, 702459.3.1239_24.peg, 702459.3.1240_23.peg, 702459.3.1243_25.peg, 702459.3.1281_24.peg, 702459.3.826_23.peg, 702459.6.peg.407, 702459.6.peg.1891, 702459.6.peg.1282, 702459.3.160_17.peg, 702459.6.peg.1673, 702459.6.peg.1675, 702459.6.peg.1674, 702459.6.peg.1676, 702459.6.peg.810, 702459.6.peg.1257, 702459.6.peg.716, 702459.3.706.peg, 702459.3.211_24.peg, 702459.3.820.peg, 702459.6.peg.781, 702459.6.peg.1382, 702459.6.peg.782, 702459.6.peg.780, 702459.6.peg.1288